Pathway: Biosynthesis of secondary metabolites - Bifidobacterium subtile (part 1 of 2)
KEGG pathway bsue01110
Organism: Bifidobacterium subtile (Prokaryotes > Bacteria > Actinomycetota > Bifidobacterium)
Genes are placed on KEGG's reference pathway by orthology. The organism may not use every step.
Class: Pathway map

Valine/isoleucine biosynthesis, pyruvate => valine / 2-oxobutanoate => isoleucine (module M00019, complete in this genome):
1) Pyruvate <=> (S)-2-Acetolactate. (S)-2-Acetolactate + CO2 <=> 2 Pyruvate (R00226, EC 2.2.1.6). Catalysed by acetolactate synthase I/II/III large subunit: BS3272_01455, alsS (BS3272_07575); acetolactate synthase I/III small subunit: ilvN (BS3272_01450).
2) (S)-2-Acetolactate <=> 3-Hydroxy-3-methyl-2-oxobutanoic acid (R05071, EC 1.1.1.86). Catalysed by ketol-acid reductoisomerase: ilvC (BS3272_09780).
3) 3-Hydroxy-3-methyl-2-oxobutanoic acid <=> (R)-2,3-Dihydroxy-3-methylbutanoate. (R)-2,3-Dihydroxy-3-methylbutanoate + NADP+ <=> 3-Hydroxy-3-methyl-2-oxobutanoic acid + NADPH + H+ (R04440, EC 1.1.1.86). Catalysed by ketol-acid reductoisomerase: ilvC.
Alternative to steps 2-3: (S)-2-Acetolactate => (R)-2,3-Dihydroxy-3-methylbutanoate. (R)-2,3-Dihydroxy-3-methylbutanoate + NADP+ <=> (S)-2-Acetolactate + NADPH + H+ (R04439, EC 1.1.1.86). Catalysed by ketol-acid reductoisomerase: ilvC.
4) (R)-2,3-Dihydroxy-3-methylbutanoate <=> 3-Methyl-2-oxobutanoic acid. (R)-2,3-Dihydroxy-3-methylbutanoate <=> 3-Methyl-2-oxobutanoic acid + H2O (R04441, EC 4.2.1.9). Catalysed by dihydroxy-acid dehydratase: ilvD (BS3272_04015).
5) 3-Methyl-2-oxobutanoic acid <=> L-Valine. L-Valine + 2-Oxoglutarate <=> 3-Methyl-2-oxobutanoic acid + L-Glutamate (R01214, EC 2.6.1.42). Catalysed by branched-chain amino acid aminotransferase: BS3272_06070.
6) New starting compound: 2-Oxobutanoate <=> (S)-2-Aceto-2-hydroxybutanoate. Pyruvate + 2-Oxobutanoate <=> (S)-2-Aceto-2-hydroxybutanoate + CO2 (R08648, EC 2.2.1.6). Catalysed by acetolactate synthase I/II/III large subunit: BS3272_01455, alsS; acetolactate synthase I/III small subunit: ilvN.
7) (S)-2-Aceto-2-hydroxybutanoate <=> (R)-3-Hydroxy-3-methyl-2-oxopentanoate (R05069, EC 1.1.1.86). Catalysed by ketol-acid reductoisomerase: ilvC.
8) (R)-3-Hydroxy-3-methyl-2-oxopentanoate <=> (R)-2,3-Dihydroxy-3-methylpentanoate. (R)-2,3-Dihydroxy-3-methylpentanoate + NADP+ <=> (R)-3-Hydroxy-3-methyl-2-oxopentanoate + NADPH + H+ (R05068, EC 1.1.1.86). Catalysed by ketol-acid reductoisomerase: ilvC.
9) (R)-2,3-Dihydroxy-3-methylpentanoate <=> (S)-3-Methyl-2-oxopentanoic acid. (R)-2,3-Dihydroxy-3-methylpentanoate <=> (S)-3-Methyl-2-oxopentanoic acid + H2O (R05070, EC 4.2.1.9). Catalysed by dihydroxy-acid dehydratase: ilvD.
10) (S)-3-Methyl-2-oxopentanoic acid <=> L-Isoleucine. L-Isoleucine + 2-Oxoglutarate <=> (S)-3-Methyl-2-oxopentanoic acid + L-Glutamate (R02199, EC 2.6.1.42). Catalysed by branched-chain amino acid aminotransferase: BS3272_06070.

Threonine biosynthesis, aspartate => homoserine => threonine (module M00018, complete in this genome):
1) L-Aspartate <=> 4-Phospho-L-aspartate. ATP + L-Aspartate <=> ADP + 4-Phospho-L-aspartate (R00480, EC 2.7.2.4). Catalysed by aspartate kinase: BS3272_08985.
2) 4-Phospho-L-aspartate <=> L-Aspartate 4-semialdehyde. L-Aspartate 4-semialdehyde + Orthophosphate + NADP+ <=> 4-Phospho-L-aspartate + NADPH + H+ (R02291, EC 1.2.1.11). Catalysed by aspartate-semialdehyde dehydrogenase: BS3272_08975.
3) L-Aspartate 4-semialdehyde <=> L-Homoserine. L-Homoserine + NAD+ <=> L-Aspartate 4-semialdehyde + NADH + H+ (R01773, EC 1.1.1.3). Catalysed by homoserine dehydrogenase: BS3272_09350. Alternatively: L-Homoserine + NADP+ <=> L-Aspartate 4-semialdehyde + NADPH + H+ (R01775, EC 1.1.1.3). Catalysed by homoserine dehydrogenase: BS3272_09350.
4) L-Homoserine <=> O-Phospho-L-homoserine. ATP + L-Homoserine <=> ADP + O-Phospho-L-homoserine (R01771, EC 2.7.1.39). Catalysed by homoserine kinase: thrB (BS3272_09345).
5) O-Phospho-L-homoserine <=> L-Threonine. O-Phospho-L-homoserine + H2O <=> L-Threonine + Orthophosphate (R01466, EC 4.2.3.1). Catalysed by threonine synthase: BS3272_05735.

Leucine biosynthesis, 2-oxoisovalerate => 2-oxoisocaproate (module M00432, complete in this genome):
1) 3-Methyl-2-oxobutanoic acid + Acetyl-CoA <=> alpha-Isopropylmalate. alpha-Isopropylmalate + CoA <=> Acetyl-CoA + 3-Methyl-2-oxobutanoic acid + H2O (R01213, EC 2.3.3.13). Catalysed by 2-isopropylmalate synthase: leuA (BS3272_08965).
2) alpha-Isopropylmalate <=> (2R,3S)-3-Isopropylmalate. alpha-Isopropylmalate <=> 2-Isopropylmaleate + H2O (R03968, EC 4.2.1.33). Catalysed by 3-isopropylmalate/(R)-2-methylmalate dehydratase large subunit: leuC (BS3272_08665); 3-isopropylmalate/(R)-2-methylmalate dehydratase small subunit: leuD (BS3272_08660). Then: (2R,3S)-3-Isopropylmalate <=> 2-Isopropylmaleate + H2O (R04001, EC 4.2.1.33). Catalysed by 3-isopropylmalate/(R)-2-methylmalate dehydratase large subunit: leuC; 3-isopropylmalate/(R)-2-methylmalate dehydratase small subunit: leuD.
3) (2R,3S)-3-Isopropylmalate => 4-Methyl-2-oxopentanoate. (2R,3S)-3-Isopropylmalate + NAD+ <=> (2S)-2-Isopropyl-3-oxosuccinate + NADH + H+ (R04426, EC 1.1.1.85). Catalysed by 3-isopropylmalate dehydrogenase: BS3272_07765. Then: 4-Methyl-2-oxopentanoate + CO2 <=> (2S)-2-Isopropyl-3-oxosuccinate (R01652). Non-enzymatic.

dTDP-L-Rha biosynthesis, Glc-1P => dTDP-L-Rha (module M00793, complete in this genome):
1) D-Glucose 1-phosphate <=> dTDP-glucose. dTTP + D-Glucose 1-phosphate <=> Diphosphate + dTDP-glucose (R02328, EC 2.7.7.24). Catalysed by glucose-1-phosphate thymidylyltransferase: rfbA (BS3272_01915), rfbA (BS3272_10030).
2) dTDP-glucose <=> dTDP-4-oxo-6-deoxy-D-glucose. dTDP-glucose <=> dTDP-4-oxo-6-deoxy-D-glucose + H2O (R06513, EC 4.2.1.46). Catalysed by dTDP-glucose 4,6-dehydratase: rfbB (BS3272_10015).
3) dTDP-4-oxo-6-deoxy-D-glucose <=> dTDP-4-dehydro-beta-L-rhamnose (R06514, EC 5.1.3.13). Catalysed by dTDP-4-dehydrorhamnose 3,5-epimerase/reductase: BS3272_10010.
4) dTDP-4-dehydro-beta-L-rhamnose <=> dTDP-L-rhamnose. dTDP-L-rhamnose + NADP+ <=> dTDP-4-dehydro-beta-L-rhamnose + NADPH + H+ (R02777, EC 1.1.1.133). Catalysed by dTDP-4-dehydrorhamnose 3,5-epimerase/reductase: BS3272_10010.

C10-C20 isoprenoid biosynthesis, bacteria (module M00364, complete in this genome):
1) Dimethylallyl diphosphate + Isopentenyl diphosphate <=> Geranyl diphosphate. Dimethylallyl diphosphate + Isopentenyl diphosphate <=> Diphosphate + Geranyl diphosphate (R01658, EC 2.5.1.1). Catalysed by geranylgeranyl diphosphate synthase, type I: BS3272_02640.
2) Geranyl diphosphate + Isopentenyl diphosphate <=> trans,trans-Farnesyl diphosphate. Geranyl diphosphate + Isopentenyl diphosphate <=> Diphosphate + trans,trans-Farnesyl diphosphate (R02003, EC 2.5.1.10). Catalysed by geranylgeranyl diphosphate synthase, type I: BS3272_02640.
3) trans,trans-Farnesyl diphosphate + Isopentenyl diphosphate <=> Geranylgeranyl diphosphate. trans,trans-Farnesyl diphosphate + Isopentenyl diphosphate <=> Diphosphate + Geranylgeranyl diphosphate (R02061, EC 2.5.1.29). Catalysed by geranylgeranyl diphosphate synthase, type I: BS3272_02640.

Histidine biosynthesis, PRPP => histidine (module M00026, partly present):
1) 5-Phospho-alpha-D-ribose 1-diphosphate <=> 1-(5-Phospho-D-ribosyl)-ATP. 1-(5-Phospho-D-ribosyl)-ATP + Diphosphate <=> ATP + 5-Phospho-alpha-D-ribose 1-diphosphate (R01071, EC 2.4.2.17). Catalysed by ATP phosphoribosyltransferase: BS3272_04910.
2) 1-(5-Phospho-D-ribosyl)-ATP <=> Phosphoribosyl-AMP. 1-(5-Phospho-D-ribosyl)-ATP + H2O <=> Phosphoribosyl-AMP + Diphosphate (R04035, EC 3.6.1.31). Catalysed by phosphoribosyl-ATP pyrophosphohydrolase: BS3272_04915.
3) Phosphoribosyl-AMP <=> 5-(5-Phospho-D-ribosylaminoformimino)-1-(5-phosphoribosyl)-imidazole-4-carboxamide. Phosphoribosyl-AMP + H2O <=> 5-(5-Phospho-D-ribosylaminoformimino)-1-(5-phosphoribosyl)-imidazole-4-carboxamide (R04037, EC 3.5.4.19). Catalysed by phosphoribosyl-AMP cyclohydrolase: hisI (BS3272_04945).
4) 5-(5-Phospho-D-ribosylaminoformimino)-1-(5-phosphoribosyl)-imidazole-4-carboxamide <=> N-(5'-Phospho-D-1'-ribulosylformimino)-5-amino-1-(5''-phospho-D-ribosyl)-4-imidazolecarboxamide (R04640, EC 5.3.1.16). Catalysed by phosphoribosyl isomerase A: priA (BS3272_03245).
5) N-(5'-Phospho-D-1'-ribulosylformimino)-5-amino-1-(5''-phospho-D-ribosyl)-4-imidazolecarboxamide <=> D-erythro-1-(Imidazol-4-yl)glycerol 3-phosphate. N-(5'-Phospho-D-1'-ribulosylformimino)-5-amino-1-(5''-phospho-D-ribosyl)-4-imidazolecarboxamide + L-Glutamine <=> D-erythro-1-(Imidazol-4-yl)glycerol 3-phosphate + 1-(5'-Phosphoribosyl)-5-amino-4-imidazolecarboxamide + L-Glutamate (R04558, EC 4.3.2.10). Catalysed by imidazole glycerol-phosphate synthase subunit HisF: hisF (BS3272_04950); imidazole glycerol-phosphate synthase subunit HisH: hisH (BS3272_03240).
6) D-erythro-1-(Imidazol-4-yl)glycerol 3-phosphate <=> 3-(Imidazol-4-yl)-2-oxopropyl phosphate. D-erythro-1-(Imidazol-4-yl)glycerol 3-phosphate <=> 3-(Imidazol-4-yl)-2-oxopropyl phosphate + H2O (R03457, EC 4.2.1.19). Catalysed by imidazoleglycerol-phosphate dehydratase: hisB (BS3272_03230).
7) 3-(Imidazol-4-yl)-2-oxopropyl phosphate <=> L-Histidinol phosphate. L-Histidinol phosphate + 2-Oxoglutarate <=> 3-(Imidazol-4-yl)-2-oxopropyl phosphate + L-Glutamate (R03243, EC 2.6.1.9). Catalysed by histidinol-phosphate aminotransferase: BS3272_01085, BS3272_03225.
8) L-Histidinol phosphate <=> L-Histidinol. Reaction R03013. No gene is listed for this step.
9) L-Histidinol <=> L-Histidinal. L-Histidinol + NAD+ <=> L-Histidinal + NADH + H+ (R03012, EC 1.1.1.23). Catalysed by histidinol dehydrogenase: hisD (BS3272_03220).
10) L-Histidinal <=> L-Histidine. L-Histidinal + H2O + NAD+ <=> L-Histidine + NADH + H+ (R01163, EC 1.1.1.23). Catalysed by histidinol dehydrogenase: hisD.

Lysine biosynthesis, DAP aminotransferase pathway, aspartate => lysine (module M00527, partly present):
1) L-Aspartate <=> 4-Phospho-L-aspartate. Reaction R00480 (BS3272_08985), as in step 1 of module M00018.
2) 4-Phospho-L-aspartate <=> L-Aspartate 4-semialdehyde. Reaction R02291 (BS3272_08975), as in step 2 of module M00018.
3) L-Aspartate 4-semialdehyde <=> (2S,4S)-4-Hydroxy-2,3,4,5-tetrahydrodipicolinate. L-Aspartate 4-semialdehyde + Pyruvate <=> (2S,4S)-4-Hydroxy-2,3,4,5-tetrahydrodipicolinate + H2O (R10147, EC 4.3.3.7). Catalysed by 4-hydroxy-tetrahydrodipicolinate synthase: dapA (BS3272_00470), dapA (BS3272_07595).
4) (2S,4S)-4-Hydroxy-2,3,4,5-tetrahydrodipicolinate <=> 2,3,4,5-Tetrahydrodipicolinate. 2,3,4,5-Tetrahydrodipicolinate + NAD+ + H2O <=> (2S,4S)-4-Hydroxy-2,3,4,5-tetrahydrodipicolinate + NADH + H+ (R04198, EC 1.17.1.8). Catalysed by 4-hydroxy-tetrahydrodipicolinate reductase: BS3272_07620. Alternatively: 2,3,4,5-Tetrahydrodipicolinate + NADP+ + H2O <=> (2S,4S)-4-Hydroxy-2,3,4,5-tetrahydrodipicolinate + NADPH + H+ (R04199, EC 1.17.1.8). Catalysed by 4-hydroxy-tetrahydrodipicolinate reductase: BS3272_07620.
5) 2,3,4,5-Tetrahydrodipicolinate <=> LL-2,6-Diaminoheptanedioate. Reaction R07613. No gene is listed for this step.
6) LL-2,6-Diaminoheptanedioate <=> meso-2,6-Diaminoheptanedioate (R02735, EC 5.1.1.7). Catalysed by diaminopimelate epimerase: dapF (BS3272_07160).
7) meso-2,6-Diaminoheptanedioate <=> L-Lysine. meso-2,6-Diaminoheptanedioate <=> L-Lysine + CO2 (R00451, EC 4.1.1.20). Catalysed by diaminopimelate decarboxylase: BS3272_09355.

Shikimate pathway, phosphoenolpyruvate + erythrose-4P => chorismate (module M00022, partly present):
1) Phosphoenolpyruvate + D-Erythrose 4-phosphate <=> 2-Dehydro-3-deoxy-D-arabino-heptonate 7-phosphate. Phosphoenolpyruvate + D-Erythrose 4-phosphate + H2O <=> 2-Dehydro-3-deoxy-D-arabino-heptonate 7-phosphate + Orthophosphate (R01826, EC 2.5.1.54). Catalysed by 3-deoxy-7-phosphoheptulonate synthase: BS3272_00950, BS3272_00955.
2) 2-Dehydro-3-deoxy-D-arabino-heptonate 7-phosphate <=> 3-Dehydroquinate. 2-Dehydro-3-deoxy-D-arabino-heptonate 7-phosphate <=> 3-Dehydroquinate + Orthophosphate (R03083, EC 4.2.3.4). Catalysed by shikimate kinase / 3-dehydroquinate synthase: BS3272_06180.
3) 3-Dehydroquinate <=> 3-Dehydroshikimate. 3-Dehydroquinate <=> 3-Dehydroshikimate + H2O (R03084, EC 4.2.1.10). Catalysed by 3-dehydroquinate dehydratase II: BS3272_06175.
4) 3-Dehydroshikimate <=> Shikimate. Reaction R02413. No gene is listed for this step.
5) Shikimate <=> Shikimate 3-phosphate. ATP + Shikimate <=> ADP + Shikimate 3-phosphate (R02412, EC 2.7.1.71). Catalysed by shikimate kinase / 3-dehydroquinate synthase: BS3272_06180.
6) Shikimate 3-phosphate <=> 5-O-(1-Carboxyvinyl)-3-phosphoshikimate. Phosphoenolpyruvate + Shikimate 3-phosphate <=> Orthophosphate + 5-O-(1-Carboxyvinyl)-3-phosphoshikimate (R03460, EC 2.5.1.19). Catalysed by 3-phosphoshikimate 1-carboxyvinyltransferase: aroA (BS3272_06405).
7) 5-O-(1-Carboxyvinyl)-3-phosphoshikimate <=> Chorismate. 5-O-(1-Carboxyvinyl)-3-phosphoshikimate <=> Chorismate + Orthophosphate (R01714, EC 4.2.3.5). Catalysed by chorismate synthase: aroC (BS3272_06185).

C5 isoprenoid biosynthesis, mevalonate pathway (module M00095, partly present):
1) Acetyl-CoA <=> Acetoacetyl-CoA. 2 Acetyl-CoA <=> CoA + Acetoacetyl-CoA (R00238, EC 2.3.1.9). Catalysed by acetyl-CoA C-acetyltransferase: BS3272_07705.
2) Acetoacetyl-CoA + Acetyl-CoA <=> (S)-3-Hydroxy-3-methylglutaryl-CoA. (S)-3-Hydroxy-3-methylglutaryl-CoA + CoA <=> Acetyl-CoA + H2O + Acetoacetyl-CoA (R01978, EC 2.3.3.10). Catalysed by hydroxymethylglutaryl-CoA synthase: BS3272_07695.
3) (S)-3-Hydroxy-3-methylglutaryl-CoA <=> (R)-Mevalonate. Reaction R02082. No gene is listed for this step.
4) (R)-Mevalonate <=> (R)-5-Phosphomevalonate. ATP + (R)-Mevalonate <=> ADP + (R)-5-Phosphomevalonate (R02245, EC 2.7.1.36). Catalysed by mevalonate kinase: mvk (BS3272_10195).
5) (R)-5-Phosphomevalonate <=> (R)-5-Diphosphomevalonate. Reaction R03245. No gene is listed for this step.
6) (R)-5-Diphosphomevalonate <=> Isopentenyl diphosphate. ATP + (R)-5-Diphosphomevalonate <=> ADP + Orthophosphate + Isopentenyl diphosphate + CO2 (R01121, EC 4.1.1.33). Catalysed by diphosphomevalonate decarboxylase: mvaD (BS3272_10185).
7) Isopentenyl diphosphate <=> Dimethylallyl diphosphate (R01123, EC 5.3.3.2). Catalysed by isopentenyl-diphosphate Delta-isomerase: BS3272_10180.

Ornithine-ammonia cycle (module M00978, partly present):
1) Ammonia <=> L-Glutamine. ATP + L-Glutamate + Ammonia <=> ADP + Orthophosphate + L-Glutamine (R00253, EC 6.3.1.2). Catalysed by glutamine synthetase: glnA (BS3272_03250), glnA (BS3272_05910).
2) L-Glutamine <=> Carbamoyl phosphate. 2 ATP + L-Glutamine + HCO3- + H2O <=> 2 ADP + Orthophosphate + L-Glutamate + Carbamoyl phosphate (R00575, EC 6.3.5.5). Catalysed by carbamoyl-phosphate synthase large subunit: carB (BS3272_04000); carbamoyl-phosphate synthase small subunit: carA (BS3272_03995).
3) Carbamoyl phosphate <=> L-Citrulline. Carbamoyl phosphate + L-Ornithine <=> Orthophosphate + L-Citrulline (R01398, EC 2.1.3.3). Catalysed by ornithine carbamoyltransferase: argF (BS3272_05825).
4) L-Citrulline <=> N-(L-Arginino)succinate. ATP + L-Citrulline + L-Aspartate <=> AMP + Diphosphate + N-(L-Arginino)succinate (R01954, EC 6.3.4.5). Catalysed by argininosuccinate synthase: BS3272_05815.
5) N-(L-Arginino)succinate <=> L-Arginine. N-(L-Arginino)succinate <=> Fumarate + L-Arginine (R01086, EC 4.3.2.1). Catalysed by argininosuccinate lyase: argH (BS3272_05810).
6) L-Arginine <=> CO2 + Ammonia. Reaction R13308. No gene is listed for this step.

Phenylalanine biosynthesis, chorismate => phenylpyruvate => phenylalanine (module M00024, partly present):
1) Chorismate <=> Prephenate (R01715, EC 5.4.99.5). Catalysed by chorismate mutase: BS3272_09570; chorismate mutase / prephenate dehydratase: BS3272_02595.
2) Prephenate <=> Phenylpyruvate. Prephenate <=> Phenylpyruvate + H2O + CO2 (R01373, EC 4.2.1.51). Catalysed by chorismate mutase / prephenate dehydratase: BS3272_02595.
3) Phenylpyruvate <=> L-Phenylalanine. L-Phenylalanine + 2-Oxoglutarate <=> Phenylpyruvate + L-Glutamate (R00694, EC 2.6.1.1, 2.6.1.9). Catalysed by aspartate aminotransferase: BS3272_09285; histidinol-phosphate aminotransferase: BS3272_01085, BS3272_03225.

Trehalose biosynthesis, D-glucose-1P => trehalose (module M00565, partly present):
1) D-Glucose 1-phosphate <=> ADP-glucose. ATP + D-Glucose 1-phosphate <=> Diphosphate + ADP-glucose (R00948, EC 2.7.7.27). Catalysed by glucose-1-phosphate adenylyltransferase: glgC (BS3272_06130).
2) ADP-glucose <=> Amylose. Reaction R02421. No gene is listed for this step.
3) Amylose <=> Starch (R02110, EC 2.4.1.18). Catalysed by 1,4-alpha-glucan branching enzyme: glgB (BS3272_06560).
4) Starch <=> Maltodextrin. Starch + n H2O <=> (n+1) Maltodextrin (R11261, EC 3.2.1.68). Catalysed by isoamylase: glgX (BS3272_01180), glgX (BS3272_06480).
5) Maltodextrin <=> 1-alpha-D-[(1->4)-alpha-D-Glucosyl](n-1)-alpha-D-glucopyranoside. Reaction R01824. No gene is listed for this step.
6) 1-alpha-D-[(1->4)-alpha-D-Glucosyl](n-1)-alpha-D-glucopyranoside <=> alpha,alpha-Trehalose. Reaction R11256. No gene is listed for this step.

Further reactions:
(S)-3-Hydroxy-3-methylglutaryl-CoA <=> (R)-Mevalonate. (R)-Mevalonate + CoA + 2 NAD+ <=> (S)-3-Hydroxy-3-methylglutaryl-CoA + 2 NADH + 2 H+ (R02081, EC 1.1.1.88). Catalysed by hydroxymethylglutaryl-CoA reductase: BS3272_07700.
(1R,6S)-6-Amino-5-oxocyclohex-2-ene-1-carboxylate <=> (1R,5aS,6R)-4a-Hydroxy-1,4,4a,5,5a,6,9,10a-octahydrophenazine-1,6-dicarboxylate. 2 (1R,6S)-6-Amino-5-oxocyclohex-2-ene-1-carboxylate <=> (1R,5aS,6R)-4a-Hydroxy-1,4,4a,5,5a,6,9,10a-octahydrophenazine-1,6-dicarboxylate + H2O (R11568). Catalysed by phenazine biosynthesis protein: BS3272_09755.
(1R,5aS,6R)-4a-Hydroxy-1,4,4a,5,5a,6,9,10a-octahydrophenazine-1,6-dicarboxylate <=> (1R,6R)-1,4,5,5a,6,9-Hexahydrophenazine-1,6-dicarboxylate. (1R,5aS,6R)-4a-Hydroxy-1,4,4a,5,5a,6,9,10a-octahydrophenazine-1,6-dicarboxylate <=> (1R,6R)-1,4,5,5a,6,9-Hexahydrophenazine-1,6-dicarboxylate + H2O (R11569). Catalysed by phenazine biosynthesis protein: BS3272_09755.
L-Glutamate <=> L-Glutamyl-tRNA(Glu). tRNA(Glu) + L-Glutamate + ATP <=> L-Glutamyl-tRNA(Glu) + Diphosphate + AMP (R05578, EC 6.1.1.17). Catalysed by glutamyl-tRNA synthetase: BS3272_08770.
2-Phosphoglycolate <=> Glycolate. 2-Phosphoglycolate + H2O <=> Glycolate + Orthophosphate (R01334, EC 3.1.3.18). Catalysed by phosphoglycolate phosphatase: BS3272_04870.
Glycolate + Oxygen <=> Glyoxylate + Hydrogen peroxide (R00475, EC 1.1.3.15). Catalysed by glycolate dehydrogenase FAD-linked subunit: BS3272_11515.
Glyoxylate + L-Glutamate <=> 2-Oxoglutarate + Glycine. Glycine + 2-Oxoglutarate <=> Glyoxylate + L-Glutamate (R00372, EC 2.6.1.-). Catalysed by 2-aminoadipate transaminase: BS3272_10280, BS3272_10765.
Glycine <=> L-Serine. 5,10-Methylenetetrahydrofolate + Glycine + H2O <=> Tetrahydrofolate + L-Serine (R00945, EC 2.1.2.1). Catalysed by glycine hydroxymethyltransferase: BS3272_07115.
Glycine <=> Ammonia. Glycine + Tetrahydrofolate + NAD+ <=> 5,10-Methylenetetrahydrofolate + Ammonia + CO2 + NADH + H+ (R01221, EC 1.4.1.27). Catalysed by dihydrolipoyl dehydrogenase: BS3272_05900; glycine cleavage system H protein: gcvH (BS3272_07785).
Riboflavin <=> FMN. ATP + Riboflavin <=> ADP + FMN (R00549, EC 2.7.1.26). Catalysed by riboflavin kinase / FMN adenylyltransferase: BS3272_08475.
FMN <=> FAD. ATP + FMN <=> Diphosphate + FAD (R00161, EC 2.7.7.2). Catalysed by riboflavin kinase / FMN adenylyltransferase: BS3272_08475.
1,4-Dihydroxy-2-naphthoate + all-trans-Polyprenyl diphosphate <=> Demethylmenaquinol. all-trans-Polyprenyl diphosphate + 1,4-Dihydroxy-2-naphthoate <=> Demethylmenaquinol + Diphosphate + CO2 (R10757, EC 2.5.1.74). Catalysed by 1,4-dihydroxy-2-naphthoate polyprenyltransferase: menA (BS3272_08240).
D-Fructose 6-phosphate <=> D-Mannose 6-phosphate. D-Mannose 6-phosphate <=> D-Fructose 6-phosphate (R00772, EC 5.3.1.8). Catalysed by mannose-6-phosphate isomerase: manA (BS3272_08215).
D-Mannose 1-phosphate <=> GDP-mannose. GTP + D-Mannose 1-phosphate <=> Diphosphate + GDP-mannose (R00885, EC 2.7.7.13). Catalysed by mannose-1-phosphate guanylyltransferase: BS3272_01570, BS3272_01825.
Indoleglycerol phosphate <=> Indole. Indoleglycerol phosphate <=> Indole + D-Glyceraldehyde 3-phosphate (R02340, EC 4.2.1.20). Catalysed by tryptophan synthase alpha chain: BS3272_04930; tryptophan synthase beta chain: BS3272_04935.
L-Methionine <=> S-Adenosyl-L-methionine. Orthophosphate + Diphosphate + S-Adenosyl-L-methionine <=> ATP + L-Methionine + H2O (R00177, EC 2.5.1.6). Catalysed by S-adenosylmethionine synthetase: BS3272_04025, BS3272_07185.
Acetyl-CoA + Oxaloacetate <=> Citrate. Citrate + CoA <=> Acetyl-CoA + H2O + Oxaloacetate (R00351, EC 2.3.3.1). Catalysed by citrate synthase: BS3272_02250.
Citrate <=> cis-Aconitate. Citrate <=> cis-Aconitate + H2O (R01325, EC 4.2.1.3). Catalysed by aconitate hydratase A / 2-methylisocitrate dehydratase: acnA (BS3272_03000).
cis-Aconitate <=> Isocitrate. Isocitrate <=> cis-Aconitate + H2O (R01900, EC 4.2.1.3). Catalysed by aconitate hydratase A / 2-methylisocitrate dehydratase: acnA.
L-Serine <=> O-Acetyl-L-serine. L-Serine + Acetyl-CoA <=> O-Acetyl-L-serine + CoA (R00586, EC 2.3.1.30). Catalysed by serine O-acetyltransferase: cysE (BS3272_00695), BS3272_01690.
Chorismate <=> Anthranilate. Chorismate + Ammonia <=> Anthranilate + Pyruvate + H2O (R00985, EC 4.1.3.27). Catalysed by anthranilate synthase component I: BS3272_04940.
Chorismate <=> Anthranilate. Chorismate + L-Glutamine <=> Anthranilate + Pyruvate + L-Glutamate (R00986, EC 4.1.3.27). Catalysed by anthranilate synthase component I: BS3272_04940.
Anthranilate <=> N-(5-Phospho-D-ribosyl)anthranilate. N-(5-Phospho-D-ribosyl)anthranilate + Diphosphate <=> Anthranilate + 5-Phospho-alpha-D-ribose 1-diphosphate (R01073, EC 2.4.2.18). Catalysed by anthranilate phosphoribosyltransferase: trpD (BS3272_07060).
N-(5-Phospho-D-ribosyl)anthranilate <=> 1-(2-Carboxyphenylamino)-1-deoxy-D-ribulose 5-phosphate (R03509, EC 5.3.1.24). Catalysed by phosphoribosyl isomerase A: priA.
Indoleglycerol phosphate <=> L-Tryptophan. L-Serine + Indoleglycerol phosphate <=> L-Tryptophan + D-Glyceraldehyde 3-phosphate + H2O (R02722, EC 4.2.1.20). Catalysed by tryptophan synthase alpha chain: BS3272_04930; tryptophan synthase beta chain: BS3272_04935.
2-Dehydropantoate <=> (R)-Pantoate. (R)-Pantoate + NADP+ <=> 2-Dehydropantoate + NADPH + H+ (R02472, EC 1.1.1.169). Catalysed by 2-dehydropantoate 2-reductase: BS3272_00440, BS3272_08950.
L-Arogenate <=> L-Phenylalanine. L-Arogenate <=> L-Phenylalanine + H2O + CO2 (R00691, EC 4.2.1.51). Catalysed by chorismate mutase / prephenate dehydratase: BS3272_02595.
L-Glutamate + L-Cysteine => gamma-L-Glutamyl-L-cysteine. ATP + L-Glutamate + L-Cysteine <=> ADP + Orthophosphate + gamma-L-Glutamyl-L-cysteine (R00894, EC 6.3.2.2). Catalysed by glutamate---cysteine ligase: BS3272_02935.
trans,trans-Farnesyl diphosphate <=> di-trans,poly-cis-Undecaprenyl diphosphate. trans,trans-Farnesyl diphosphate + 8 Isopentenyl diphosphate <=> di-trans,poly-cis-Undecaprenyl diphosphate + 8 Diphosphate (R06447, EC 2.5.1.31). Catalysed by undecaprenyl diphosphate synthase: BS3272_03110.
Acetyl-CoA <=> Malonyl-CoA. ATP + Acetyl-CoA + HCO3- <=> ADP + Orthophosphate + Malonyl-CoA (R00742, EC 6.4.1.2). Catalysed by acetyl-CoA/propionyl-CoA/long-chain acyl-CoA carboxylase, biotin carboxylase, biotin carboxyl carrier protein: BS3272_02470, BS3272_09220.
cis-beta-D-Glucosyl-2-hydroxycinnamate <=> cis-2-Hydroxycinnamate. cis-beta-D-Glucosyl-2-hydroxycinnamate + H2O <=> cis-2-Hydroxycinnamate + D-Glucose (R04998, EC 3.2.1.21). Catalysed by beta-glucosidase: BS3272_04575, BS3272_10880, BS3272_10885; beta-glucosidase: BS3272_10640.
L-Aspartate <=> Oxaloacetate. L-Aspartate + 2-Oxoglutarate <=> Oxaloacetate + L-Glutamate (R00355, EC 2.6.1.1). Catalysed by aspartate aminotransferase: BS3272_09285.
Pyruvate <=> Phosphoenolpyruvate. ATP + Pyruvate <=> ADP + Phosphoenolpyruvate (R00200, EC 2.7.1.40). Catalysed by pyruvate kinase: pyk (BS3272_06510).
Pyruvate <=> Acetyl-CoA. Pyruvate + CoA + NAD+ <=> Acetyl-CoA + CO2 + NADH + H+ (R00209, EC 1.2.1.104). Catalysed by dihydrolipoyl dehydrogenase: BS3272_05900.
L-Tyrosine <=> 3-(4-Hydroxyphenyl)pyruvate. L-Tyrosine + 2-Oxoglutarate <=> 3-(4-Hydroxyphenyl)pyruvate + L-Glutamate (R00734, EC 2.6.1.1, 2.6.1.9). Catalysed by aspartate aminotransferase: BS3272_09285; histidinol-phosphate aminotransferase: BS3272_01085, BS3272_03225.
Dimethylallyl diphosphate <=> tRNA containing 6-isopentenyladenosine. Dimethylallyl diphosphate + tRNA adenine <=> Diphosphate + tRNA containing 6-isopentenyladenosine (R01122, EC 2.5.1.75). Catalysed by tRNA dimethylallyltransferase: miaA (BS3272_03020).
Menaquinone <=> Menaquinol. Menaquinone + H+ + NADH <=> Menaquinol + NAD+ (R02964, EC 1.6.5.2). Catalysed by NAD(P)H dehydrogenase (quinone): BS3272_02115.
Isochorismate <=> Salicylate. Isochorismate <=> Salicylate + Pyruvate (R06602, EC 4.2.99.21). Catalysed by isochorismate pyruvate lyase: BS3272_10125.
Phylloquinol <=> Phylloquinone. Phylloquinone + NADH + H+ <=> Phylloquinol + NAD+ (R03816, EC 1.6.5.2). Catalysed by NAD(P)H dehydrogenase (quinone): BS3272_02115.
(S)-2-Acetolactate <=> (R)-Acetoin. (S)-2-Acetolactate <=> (R)-Acetoin + CO2 (R02948, EC 4.1.1.5). Catalysed by acetolactate decarboxylase: budA (BS3272_07570).
